# Metabolic pathways - Sulfurospirillum multivorans (part 6 of 6)
KEGG pathway smul01100
Organism: Sulfurospirillum multivorans (Prokaryotes > Bacteria > Campylobacterota > Sulfurospirillum)
Projected from a reference pathway through KEGG orthologs, so not all of it need apply to this organism.

Further reactions:
dGDP <=> dGTP. dGTP + Pyruvate <=> dGDP + Phosphoenolpyruvate (R01858, EC 2.7.1.40). Catalysed by pyruvate kinase: pyk.
dGDP <=> dGMP. ATP + dGMP <=> ADP + dGDP (R02090, EC 2.7.4.8). Catalysed by guanylate kinase: gmk.
L-Alanine <=> D-Alanine (R00401, EC 5.1.1.1). Catalysed by alanine racemase: alr (SMUL_0524).
Formate <=> CO2. Formate + NAD+ <=> H+ + CO2 + NADH (R00519, EC 1.17.1.9). Catalysed by formate dehydrogenase major subunit: fdhF (SMUL_0079), fdhA1 (SMUL_0970), fdhA2 (SMUL_2873), fdhA3 (SMUL_2901); formate dehydrogenase iron-sulfur subunit: fdhB1 (SMUL_0971), fdhB2 (SMUL_2872), fdhB3 (SMUL_2900); formate dehydrogenase subunit gamma: fdhI1 (SMUL_0972), fdhI2 (SMUL_2871), fdhI3 (SMUL_2899).
D-Arginine <=> 5-Guanidino-2-oxopentanoate. D-Arginine + 2-Oxo acid <=> 5-Guanidino-2-oxopentanoate + D-Amino acid (R02924, EC 2.6.1.21). Catalysed by D-alanine transaminase: dat.
Indole <=> L-Tryptophan. L-Serine + Indole <=> L-Tryptophan + H2O (R00674, EC 4.2.1.20). Catalysed by tryptophan synthase alpha chain: trpA; tryptophan synthase beta chain: trpB1, trpB2.
O-Phospho-L-serine <=> L-Cysteine. O-Phospho-L-serine + Hydrogen sulfide <=> L-Cysteine + Orthophosphate (R07274, EC 2.5.1.47). Catalysed by cysteine synthase: cysK.
Thymine <=> Thymidine. Thymidine + Orthophosphate <=> Thymine + 2-Deoxy-D-ribose 1-phosphate (R01570, EC 2.4.2.2). Catalysed by purine/pyrimidine-nucleoside phosphorylase: SMUL_2147.
dTTP <=> dTMP. dTTP + H2O <=> dTMP + Diphosphate (R11323, EC 3.6.1.-). Catalysed by nucleoside triphosphate pyrophosphatase: SMUL_2306.
Thymidine <=> dTMP. dTMP + H2O <=> Thymidine + Orthophosphate (R01569, EC 3.1.3.5). Catalysed by 5'/3'-nucleotidase: surE.
7,8-Diaminononanoate <=> 8-Amino-7-(carboxyamino)nonanoate. 7,8-Diaminononanoate + CO2 <=> 8-Amino-7-(carboxyamino)nonanoate (R12933, EC 6.3.3.3). Catalysed by dethiobiotin synthetase: bioD.
Biotin <=> Biotinyl-5'-AMP. ATP + Biotin <=> Diphosphate + Biotinyl-5'-AMP (R01074, EC 6.3.4.15). Catalysed by BirA family transcriptional regulator, biotin operon repressor / biotin---[acetyl-CoA-carboxylase] ligase: SMUL_0679.
Biotinyl-5'-AMP <=> Holo-[carboxylase]. Biotinyl-5'-AMP + Apo-[carboxylase] <=> AMP + Holo-[carboxylase] (R05145, EC 6.3.4.15). Catalysed by BirA family transcriptional regulator, biotin operon repressor / biotin---[acetyl-CoA-carboxylase] ligase: SMUL_0679.
Urea <=> Urea-1-carboxylate. ATP + Urea + HCO3- <=> ADP + Orthophosphate + Urea-1-carboxylate (R00774, EC 6.3.4.6). Catalysed by urea/guanidine carboxylase: SMUL_2950.
Urea-1-carboxylate <=> CO2. Urea-1-carboxylate + H2O <=> 2 CO2 + 2 Ammonia (R00005, EC 3.5.1.54). Catalysed by allophanate hydrolase: SMUL_2949.
HCO3- <=> CO2. HCO3- + H+ <=> CO2 + H2O (R10092, EC 4.2.1.1). Catalysed by carbonic anhydrase: cynT (SMUL_2146).
Reduced FMN <=> FMN. Reduced FMN + NADP+ <=> FMN + NADPH + H+ (R05706, EC 1.5.1.39). Catalysed by FMN reductase [NAD(P)H]: SMUL_3050.
Reduced FMN <=> Prenylated FMNH2. Dimethylallyl phosphate + Reduced FMN <=> Prenylated FMNH2 + Orthophosphate (R11225, EC 2.5.1.129). Catalysed by flavin prenyltransferase: SMUL_1660.
Trimethylamine <=> Trimethylamine N-oxide. Trimethylamine + 2 Ferricytochrome c + H2O <=> Trimethylamine N-oxide + 2 Ferrocytochrome c + 2 H+ (R02560, EC 1.7.2.3). Catalysed by trimethylamine-N-oxide reductase (cytochrome c): SMUL_0500, SMUL_1277.
Molybdoenzyme molybdenum cofactor <=> Guanylyl molybdenum cofactor. Molybdoenzyme molybdenum cofactor + GTP <=> Guanylyl molybdenum cofactor + Diphosphate (R11581, EC 2.7.7.77). Catalysed by molybdenum cofactor guanylyltransferase: mobA (SMUL_3229).
Molybdoenzyme molybdenum cofactor <=> Cytidylyl molybdenum cofactor. Molybdoenzyme molybdenum cofactor + CTP <=> Cytidylyl molybdenum cofactor + Diphosphate (R11582, EC 2.7.7.76). Catalysed by molybdenum cofactor cytidylyltransferase: SMUL_2093.
5-Oxoproline <=> L-Glutamate. ATP + 5-Oxoproline + 2 H2O <=> ADP + Orthophosphate + L-Glutamate (R00251, EC 3.5.2.9). Catalysed by 5-oxoprolinase (ATP-hydrolysing) subunit A: SMUL_2514.
Propanoate <=> Propanoyl-CoA. ATP + Propanoate + CoA <=> AMP + Diphosphate + Propanoyl-CoA (R00925, EC 6.2.1.1, 6.2.1.17). Catalysed by acetyl-CoA synthetase: acsA; propionyl-CoA synthetase: prpE (SMUL_2195).
Propanoate <=> Propanoyl phosphate. ATP + Propanoate <=> ADP + Propanoyl phosphate (R01353, EC 2.7.2.1). Catalysed by acetate kinase: ackA.
myo-Inositol 4-phosphate <=> myo-Inositol. myo-Inositol 4-phosphate + H2O <=> myo-Inositol + Orthophosphate (R01186, EC 3.1.3.25). Catalysed by myo-inositol-1(or 4)-monophosphatase: SMUL_0703.
Agmatine <=> N-Carbamoylputrescine. Agmatine + H2O <=> N-Carbamoylputrescine + Ammonia (R01416, EC 3.5.3.12). Catalysed by agmatine deiminase: SMUL_2216.
N-Carbamoylputrescine <=> Putrescine. N-Carbamoylputrescine + H2O <=> Putrescine + CO2 + Ammonia (R01152, EC 3.5.1.53). Catalysed by N-carbamoylputrescine amidase: SMUL_2220.
4-Aminobutyraldehyde <=> 4-Aminobutanoate. 4-Aminobutyraldehyde + NADP+ + H2O <=> 4-Aminobutanoate + NADPH + H+ (R01986, EC 1.2.1.3). Catalysed by aldehyde dehydrogenase (NAD+): SMUL_0213.
4-Aminobutyraldehyde <=> 4-Aminobutanoate. 4-Aminobutyraldehyde + NAD+ + H2O <=> 4-Aminobutanoate + NADH + H+ (R02549, EC 1.2.1.3). Catalysed by aldehyde dehydrogenase (NAD+): SMUL_0213.
Carboxyspermidine <=> Spermidine. Carboxyspermidine <=> Spermidine + CO2 (R09081, EC 4.1.1.96). Catalysed by carboxynorspermidine decarboxylase: SMUL_2978.
Agmatine <=> N1-[(S)-3-amino-3-carboxypropyl]agmatine. N1-[(S)-3-amino-3-carboxypropyl]agmatine + NADP+ + H2O <=> Agmatine + L-Aspartate 4-semialdehyde + NADPH + H+ (R13291, EC 1.5.1.55). Catalysed by carboxyaminopropylagmatine dehydrogenase: SMUL_2982.
N1-[(S)-3-amino-3-carboxypropyl]agmatine <=> N1-(3-Aminopropyl)agmatine. N1-[(S)-3-amino-3-carboxypropyl]agmatine <=> N1-(3-Aminopropyl)agmatine + CO2 (R13284, EC 4.1.1.127). Catalysed by carboxyaminopropylagmatine decarboxylase: SMUL_2978.
L-Glutamate 5-semialdehyde <=> L-Glutamate. L-Glutamate 5-semialdehyde + NAD+ + H2O <=> L-Glutamate + NADH + H+ (R00245, EC 1.2.1.88). Catalysed by RHH-type transcriptional regulator, proline utilization regulon repressor / proline dehydrogenase / delta 1-pyrroline-5-carboxylate dehydrogenase: putA.
3'-Phosphoadenylyl sulfate <=> Adenylyl sulfate. 3'-Phosphoadenylyl sulfate + H2O <=> Adenylyl sulfate + Orthophosphate (R00508, EC 3.1.3.7). Catalysed by bifunctional oligoribonuclease and PAP phosphatase NrnA: SMUL_0320.
UDP-L-arabinose <=> UDP-L-arabinofuranose (R09009, EC 5.4.99.9). Catalysed by UDP-galactopyranose mutase: glf.
sn-Glycerol 3-phosphate <=> Glycerone phosphate. sn-Glycerol 3-phosphate + NAD+ <=> Glycerone phosphate + NADH + H+ (R00842, EC 1.1.1.94). Catalysed by glycerol-3-phosphate dehydrogenase (NAD(P)+): gpsA (SMUL_1399).
sn-Glycerol 3-phosphate <=> Glycerone phosphate. sn-Glycerol 3-phosphate + NADP+ <=> Glycerone phosphate + NADPH + H+ (R00844, EC 1.1.1.94). Catalysed by glycerol-3-phosphate dehydrogenase (NAD(P)+): gpsA.
sn-Glycerol 3-phosphate <=> 1-Acyl-sn-glycerol 3-phosphate. Acyl phosphate + sn-Glycerol 3-phosphate <=> 1-Acyl-sn-glycerol 3-phosphate + Orthophosphate (R12241, EC 2.3.1.275). Catalysed by acyl phosphate:glycerol-3-phosphate acyltransferase: plsY (SMUL_0316).
1-Organyl-2-lyso-sn-glycero-3-phosphocholine <=> 1-Radyl-2-acyl-sn-glycero-3-phosphocholine. 1-Radyl-2-acyl-sn-glycero-3-phosphocholine + H2O <=> 1-Organyl-2-lyso-sn-glycero-3-phosphocholine + Carboxylate (R07387, EC 3.1.1.4). Catalysed by phospholipase A1/A2: SMUL_3235.
1,2-Diacyl-sn-glycerol <=> Phosphatidate. ATP + 1,2-Diacyl-sn-glycerol <=> ADP + Phosphatidate (R02240, EC 2.7.1.107). Catalysed by diacylglycerol kinase (ATP): dgkA (SMUL_0147).
1-Aminocyclopropane-1-carboxylate <=> 2-Oxobutanoate. 1-Aminocyclopropane-1-carboxylate + H2O <=> 2-Oxobutanoate + Ammonia (R00997, EC 3.5.99.7). Catalysed by 1-aminocyclopropane-1-carboxylate deaminase: SMUL_1919.
Ethanolamine <=> Acetaldehyde. Ethanolamine <=> Acetaldehyde + Ammonia (R00749, EC 4.3.1.7). Catalysed by ethanolamine ammonia-lyase large subunit: eutB (SMUL_3154); ethanolamine ammonia-lyase small subunit: eutC (SMUL_3155).
CDP-diacylglycerol <=> Phosphatidylglycerophosphate. CDP-diacylglycerol + sn-Glycerol 3-phosphate <=> CMP + Phosphatidylglycerophosphate (R01801, EC 2.7.8.5). Catalysed by CDP-diacylglycerol---glycerol-3-phosphate 3-phosphatidyltransferase: pgsA (SMUL_1468).
Phosphatidylglycerophosphate <=> Phosphatidylglycerol. Phosphatidylglycerophosphate + H2O <=> Phosphatidylglycerol + Orthophosphate (R02029, EC 3.1.3.27). Catalysed by phosphatidylglycerophosphatase A: pgpA (SMUL_2407).
D-Glucose 6-phosphate <=> D-Fructose 6-phosphate (R00771, EC 5.3.1.9). Catalysed by glucose-6-phosphate isomerase: pgi.
D-Ornithine <=> 5-Amino-2-oxopentanoic acid. D-Ornithine + 2-Oxo acid <=> 5-Amino-2-oxopentanoic acid + D-Amino acid (R02459, EC 2.6.1.21). Catalysed by D-alanine transaminase: dat.
Cys-Gly <=> Glycine + L-Cysteine. Cys-Gly + H2O <=> L-Cysteine + Glycine (R00899, EC 3.4.11.1, 3.4.13.-). Catalysed by leucyl aminopeptidase: pepA (SMUL_1053); dipeptidase D: pepD (SMUL_1924).
R-S-Cysteinylglycine <=> S-Substituted L-cysteine. R-S-Cysteinylglycine + H2O <=> S-Substituted L-cysteine + Glycine (R04951, EC 3.4.11.1, 3.4.13.-). Catalysed by leucyl aminopeptidase: pepA; dipeptidase D: pepD.
Glutathione disulfide <=> Glutathione. Hydrogen peroxide + 2 Glutathione <=> Glutathione disulfide + 2 H2O (R00274, EC 1.11.1.9). Catalysed by glutathione peroxidase: gpo (SMUL_0368).
Tetrathionate <=> Thiosulfate. Tetrathionate + 2 e- <=> 2 Thiosulfate (R10150). Catalysed by tetrathionate reductase subunit A: SMUL_2568; tetrathionate reductase subunit B: SMUL_2570; tetrathionate reductase subunit C: SMUL_2569.
Nitroalkane <=> Nitrite. Ethylnitronate + Oxygen + Reduced FMN <=> Acetaldehyde + Nitrite + FMN + H2O (R00025, EC 1.13.12.16). Catalysed by nitronate monooxygenase: SMUL_0854.
(R,R)-Tartaric acid <=> Oxaloacetate. (R,R)-Tartaric acid <=> Oxaloacetate + H2O (R00339, EC 4.2.1.32). Catalysed by L(+)-tartrate dehydratase alpha subunit: ttdA (SMUL_0015); L(+)-tartrate dehydratase beta subunit: ttdB (SMUL_0016).
L-Asparagine <=> L-Aspartate. L-Asparagine + H2O <=> L-Aspartate + Ammonia (R00485, EC 3.5.1.1). Catalysed by L-asparaginase: SMUL_0597, ansA (SMUL_2819).
Nitrile <=> Ammonia. Nitrile + 2 H2O <=> Carboxylate + Ammonia (R00540, EC 3.5.5.1). Catalysed by nitrilase: SMUL_0659.
ITP <=> IMP. ITP + H2O <=> IMP + Diphosphate (R00720, EC 3.6.1.66). Catalysed by XTP/dITP diphosphohydrolase: ntpA.
ITP <=> IDP. ATP + IDP <=> ADP + ITP (R00722, EC 2.7.4.6). Catalysed by nucleoside-diphosphate kinase: ndk.
O-Acetyl-L-homoserine <=> L-Homocysteine. O-Acetyl-L-homoserine + Hydrogen sulfide <=> L-Homocysteine + Acetate (R01287, EC 2.5.1.49). Catalysed by O-acetylhomoserine (thiol)-lyase: SMUL_1910, SMUL_3094.
2-Oxosuccinamate <=> Oxaloacetate. 2-Oxosuccinamate + H2O <=> Oxaloacetate + Ammonia (R00348, EC 3.5.1.3). Catalysed by omega-amidase: SMUL_0102.
Acyl-[acyl-carrier protein] <=> trans-2,3-Dehydroacyl-[acyl-carrier protein]. Acyl-[acyl-carrier protein] + NADP+ <=> trans-2,3-Dehydroacyl-[acyl-carrier protein] + NADPH + H+ (R01404, EC 1.3.1.10). Catalysed by enoyl-[acyl-carrier protein] reductase I: fabI.
Deoxycytidine <=> dCMP. dCMP + H2O <=> Deoxycytidine + Orthophosphate (R01664, EC 3.1.3.5). Catalysed by 5'/3'-nucleotidase: surE.
(R)-S-Lactoylglutathione <=> (R)-Lactate. (R)-S-Lactoylglutathione + H2O <=> Glutathione + (R)-Lactate (R01736, EC 3.1.2.6). Catalysed by hydroxyacylglutathione hydrolase: SMUL_1928, SMUL_3272, SMUL_3279.
O-Acetyl-L-homoserine <=> L-Homoserine. Acetyl-CoA + L-Homoserine <=> CoA + O-Acetyl-L-homoserine (R01776, EC 2.3.1.31). Catalysed by homoserine O-acetyltransferase/O-succinyltransferase: metX.
O-Acetyl-L-homoserine <=> L-Homocysteine. O-Acetyl-L-homoserine + Thiosulfate + Thioredoxin + H+ <=> L-Homocysteine + Sulfite + Thioredoxin disulfide + Acetate (R02026). Catalysed by O-acetylhomoserine (thiol)-lyase: SMUL_1910, SMUL_3094.
Imidazole-4-acetaldehyde <=> Imidazole-4-acetate. Imidazole-4-acetaldehyde + NAD+ + H2O <=> Imidazole-4-acetate + NADH + H+ (R04065, EC 1.2.1.3). Catalysed by aldehyde dehydrogenase (NAD+): SMUL_0213.
(S)-Lactaldehyde <=> (S)-Lactate. (S)-Lactaldehyde + NAD+ + H2O <=> (S)-Lactate + NADH + H+ (R01446, EC 1.2.1.22). Catalysed by lactaldehyde dehydrogenase / glycolaldehyde dehydrogenase: aldA.
Arachidonate <=> Phosphatidylcholine. Phosphatidylcholine + H2O <=> 1-Acyl-sn-glycero-3-phosphocholine + Arachidonate (R01317, EC 3.1.1.4). Catalysed by phospholipase A1/A2: SMUL_3235.
Nicotinamide-beta-riboside <=> Nicotinamide D-ribonucleotide. Nicotinamide D-ribonucleotide + H2O <=> Nicotinamide-beta-riboside + Orthophosphate (R02323, EC 3.1.3.5). Catalysed by 5'/3'-nucleotidase: surE.
Nicotinamide D-ribonucleotide <=> NAD+. NAD+ + H2O <=> AMP + Nicotinamide D-ribonucleotide (R00103, EC 3.6.1.22). Catalysed by NAD+ diphosphatase: nudC.
Nicotinamide D-ribonucleotide <=> NAD+. ATP + Nicotinamide D-ribonucleotide <=> Diphosphate + NAD+ (R00137, EC 2.7.7.18). Catalysed by nicotinate-nucleotide adenylyltransferase: nadD.
Nicotinamide D-ribonucleotide <=> Nicotinate D-ribonucleotide. Nicotinamide D-ribonucleotide + H2O <=> Nicotinate D-ribonucleotide + Ammonia (R02322, EC 3.5.1.42). Catalysed by nicotinamide-nucleotide amidase: SMUL_0652.
Deoxyuridine <=> dUMP. dUMP + H2O <=> Deoxyuridine + Orthophosphate (R02102, EC 3.1.3.5). Catalysed by 5'/3'-nucleotidase: surE.
beta-D-Fructose 6-phosphate <=> alpha-D-Glucose 6-phosphate. alpha-D-Glucose 6-phosphate <=> beta-D-Fructose 6-phosphate (R02740, EC 5.3.1.9). Catalysed by glucose-6-phosphate isomerase: pgi.
3-Oxoacyl-[acyl-carrier protein] <=> (3R)-3-Hydroxyacyl-[acyl-carrier protein]. (3R)-3-Hydroxyacyl-[acyl-carrier protein] + NADP+ <=> 3-Oxoacyl-[acyl-carrier protein] + NADPH + H+ (R02767, EC 1.1.1.100). Catalysed by 3-oxoacyl-[acyl-carrier protein] reductase: SMUL_2528, fabG1, fabG2.
(3R)-3-Hydroxyacyl-[acyl-carrier protein] <=> trans-2,3-Dehydroacyl-[acyl-carrier protein]. (3R)-3-Hydroxyacyl-[acyl-carrier protein] <=> trans-2,3-Dehydroacyl-[acyl-carrier protein] + H2O (R10208, EC 4.2.1.59). Catalysed by 3-hydroxyacyl-[acyl-carrier-protein] dehydratase: fabZ, SMUL_2925.
UDP-N-acetylmuramoyl-L-alanine <=> UDP-N-acetylmuramoyl-L-alanyl-D-glutamate. ATP + UDP-N-acetylmuramoyl-L-alanine + D-Glutamate <=> ADP + Orthophosphate + UDP-N-acetylmuramoyl-L-alanyl-D-glutamate (R02783, EC 6.3.2.9). Catalysed by UDP-N-acetylmuramoylalanine--D-glutamate ligase: SMUL_2531.
UDP-N-acetylmuramoyl-L-alanyl-gamma-D-glutamyl-L-lysine <=> UDPMurNAc(oyl-L-Ala-D-gamma-Glu-L-Lys-D-Ala-D-Ala). ATP + UDP-N-acetylmuramoyl-L-alanyl-gamma-D-glutamyl-L-lysine + D-Alanyl-D-alanine <=> ADP + Orthophosphate + UDPMurNAc(oyl-L-Ala-D-gamma-Glu-L-Lys-D-Ala-D-Ala) (R04573, EC 6.3.2.10). Catalysed by UDP-N-acetylmuramoyl-tripeptide--D-alanyl-D-alanine ligase: SMUL_1482.
UDPMurNAc(oyl-L-Ala-D-gamma-Glu-L-Lys-D-Ala-D-Ala) <=> MurAc(oyl-L-Ala-D-gamma-Glu-L-Lys-D-Ala-D-Ala)-diphospho-undecaprenol. UDPMurNAc(oyl-L-Ala-D-gamma-Glu-L-Lys-D-Ala-D-Ala) + di-trans,poly-cis-Undecaprenyl phosphate <=> UMP + MurAc(oyl-L-Ala-D-gamma-Glu-L-Lys-D-Ala-D-Ala)-diphospho-undecaprenol (R05629, EC 2.7.8.13). Catalysed by phospho-N-acetylmuramoyl-pentapeptide-transferase: SMUL_2530.
MurAc(oyl-L-Ala-D-gamma-Glu-L-Lys-D-Ala-D-Ala)-diphospho-undecaprenol <=> Undecaprenyl-diphospho-N-acetylmuramoyl-(N-acetylglucosamine)-L-alanyl-gamma-D-glutamyl-L-lysyl-D-alanyl-D-alanine. MurAc(oyl-L-Ala-D-gamma-Glu-L-Lys-D-Ala-D-Ala)-diphospho-undecaprenol + UDP-N-acetyl-alpha-D-glucosamine <=> Undecaprenyl-diphospho-N-acetylmuramoyl-(N-acetylglucosamine)-L-alanyl-gamma-D-glutamyl-L-lysyl-D-alanyl-D-alanine + UDP (R05662, EC 2.4.1.227). Catalysed by UDP-N-acetylglucosamine--N-acetylmuramyl-(pentapeptide) pyrophosphoryl-undecaprenol N-acetylglucosamine transferase: murG.
XTP <=> Xanthosine 5'-phosphate. XTP + H2O <=> Xanthosine 5'-phosphate + Diphosphate (R02720, EC 3.6.1.66). Catalysed by XTP/dITP diphosphohydrolase: ntpA.
Pantetheine <=> Pantetheine 4'-phosphate. ATP + Pantetheine <=> ADP + Pantetheine 4'-phosphate (R02971, EC 2.7.1.33). Catalysed by type III pantothenate kinase: coaX.
3-Mercaptolactate <=> Mercaptopyruvate. 3-Mercaptolactate + NAD+ <=> Mercaptopyruvate + NADH + H+ (R03104, EC 1.1.1.27). Catalysed by L-lactate dehydrogenase: ldh.
UDP-N-acetylmuramoyl-L-alanine <=> UDP-N-acetylmuramate. ATP + UDP-N-acetylmuramate + L-Alanine <=> ADP + Orthophosphate + UDP-N-acetylmuramoyl-L-alanine (R03193, EC 6.3.2.8). Catalysed by UDP-N-acetylmuramate--alanine ligase: murC (SMUL_0662).
4-Trimethylammoniobutanal <=> 4-Trimethylammoniobutanoate. 4-Trimethylammoniobutanal + NAD+ + H2O <=> 4-Trimethylammoniobutanoate + NADH + H+ (R03283, EC 1.2.1.3). Catalysed by aldehyde dehydrogenase (NAD+): SMUL_0213.
2-Carboxy-2,5-dihydro-5-oxofuran-2-acetate <=> 3-Carboxy-cis,cis-muconate (R03307, EC 5.5.1.2). Catalysed by 3-carboxy-cis,cis-muconate cycloisomerase: purB2 (SMUL_2590).
2-Carboxy-2,5-dihydro-5-oxofuran-2-acetate <=> 2-Oxo-2,3-dihydrofuran-5-acetate. 2-Carboxy-2,5-dihydro-5-oxofuran-2-acetate <=> 2-Oxo-2,3-dihydrofuran-5-acetate + CO2 (R03470, EC 4.1.1.44). Catalysed by 4-carboxymuconolactone decarboxylase: SMUL_1023.
2',3'-Cyclic AMP <=> 3'-AMP. 2',3'-Cyclic AMP + H2O <=> 3'-AMP (R03537, EC 3.1.4.16). Catalysed by 2',3'-cyclic-nucleotide 2'-phosphodiesterase: SMUL_2250.
3'-AMP <=> Adenosine. 3'-AMP + H2O <=> Adenosine + Orthophosphate (R01562, EC 3.1.3.6). Catalysed by 5'/3'-nucleotidase: surE.
2',3'-Cyclic UMP <=> 3'-UMP. 2',3'-Cyclic UMP + H2O <=> 3'-UMP (R03538, EC 3.1.4.16). Catalysed by 2',3'-cyclic-nucleotide 2'-phosphodiesterase: SMUL_2250.
3'-UMP <=> Uridine. 3'-UMP + H2O <=> Uridine + Orthophosphate (R01877, EC 3.1.3.6). Catalysed by 5'/3'-nucleotidase: surE.
Carbamate <=> Carbamoyl phosphate. ATP + Carbamate <=> ADP + Carbamoyl phosphate (R01395, EC 6.3.5.5). Catalysed by carbamoyl-phosphate synthase large subunit: carB; carbamoyl-phosphate synthase small subunit: carA.
D-Allose 6-phosphate <=> D-Allulose 6-phosphate (R09030, EC 5.3.1.6). Catalysed by ribose 5-phosphate isomerase B: rpiB.
Hydrogen selenide <=> Selenophosphoric acid. ATP + Hydrogen selenide + H2O <=> AMP + Selenophosphoric acid + Orthophosphate (R03595, EC 2.7.9.3). Catalysed by selenide, water dikinase: selD (SMUL_2856).
Selenophosphoric acid <=> L-Selenocysteinyl-tRNA(Sec). L-Seryl-tRNA(Sec) + Selenophosphoric acid <=> L-Selenocysteinyl-tRNA(Sec) + Orthophosphate (R08219, EC 2.9.1.1). Catalysed by L-seryl-tRNA(Ser) seleniumtransferase: SMUL_2908.
Linoleate <=> Phosphatidylcholine. Phosphatidylcholine + H2O <=> 1-Acyl-sn-glycero-3-phosphocholine + Linoleate (R07064, EC 3.1.1.4). Catalysed by phospholipase A1/A2: SMUL_3235.
Glutaminyl-tRNA <=> L-Glutamine. ATP + L-Glutamine + tRNA(Gln) <=> AMP + Diphosphate + Glutaminyl-tRNA (R03652, EC 6.1.1.18). Catalysed by glutaminyl-tRNA synthetase: glnS (SMUL_0887).
Glutaminyl-tRNA <=> L-Glutamyl-tRNA(Gln). Glutaminyl-tRNA + L-Glutamate + Orthophosphate + ADP <=> L-Glutamyl-tRNA(Gln) + L-Glutamine + ATP + H2O (R03905, EC 6.3.5.7). Catalysed by aspartyl-tRNA(Asn)/glutamyl-tRNA(Gln) amidotransferase subunit A: gatA (SMUL_0655); aspartyl-tRNA(Asn)/glutamyl-tRNA(Gln) amidotransferase subunit B: gatB (SMUL_1398); aspartyl-tRNA(Asn)/glutamyl-tRNA(Gln) amidotransferase subunit C: gatC (SMUL_0759).
2',3'-Cyclic CMP <=> 3'-CMP. 2',3'-Cyclic CMP + H2O <=> 3'-CMP (R03929, EC 3.1.4.16). Catalysed by 2',3'-cyclic-nucleotide 2'-phosphodiesterase: SMUL_2250.
3'-CMP <=> Cytidine. 3'-CMP + H2O <=> Cytidine + Orthophosphate (R02370, EC 3.1.3.6). Catalysed by 5'/3'-nucleotidase: surE.
2-Aminoethylphosphonate <=> Phosphonoacetaldehyde. 2-Aminoethylphosphonate + Pyruvate <=> Phosphonoacetaldehyde + L-Alanine (R04152, EC 2.6.1.37). Catalysed by 2-aminoethylphosphonate-pyruvate transaminase: phnW (SMUL_2960).
5-Hydroxyindoleacetaldehyde <=> 5-Hydroxyindoleacetate. 5-Hydroxyindoleacetaldehyde + NAD+ + H2O <=> 5-Hydroxyindoleacetate + H+ + NADH (R04903, EC 1.2.1.3). Catalysed by aldehyde dehydrogenase (NAD+): SMUL_0213.
L-Selenocystathionine <=> Selenohomocysteine. L-Selenocystathionine + H2O <=> Selenohomocysteine + Ammonia + Pyruvate (R04941, EC 4.4.1.13). Catalysed by cysteine-S-conjugate beta-lyase: SMUL_2060.
Selenohomocysteine <=> L-Selenomethionine. Selenohomocysteine + 5-Methyltetrahydropteroyltri-L-glutamate <=> L-Selenomethionine + Tetrahydropteroyltri-L-glutamate (R09365, EC 2.1.1.13, 2.1.1.14). Catalysed by 5-methyltetrahydrofolate--homocysteine methyltransferase: SMUL_2129; 5-methyltetrahydropteroyltriglutamate--homocysteine methyltransferase: metE.
L-Selenomethionine <=> Selenomethionyl-tRNA(Met). ATP + L-Selenomethionine + tRNA(Met) <=> AMP + Diphosphate + Selenomethionyl-tRNA(Met) (R04773, EC 6.1.1.10). Catalysed by methionyl-tRNA synthetase: metG (SMUL_0879).
2',3'-Cyclic GMP <=> Guanosine 3'-phosphate. 2',3'-Cyclic GMP + H2O <=> Guanosine 3'-phosphate (R05135, EC 3.1.4.16). Catalysed by 2',3'-cyclic-nucleotide 2'-phosphodiesterase: SMUL_2250.
Guanosine 3'-phosphate <=> Guanosine. Guanosine 3'-phosphate + H2O <=> Guanosine + Orthophosphate (R02148, EC 3.1.3.6). Catalysed by 5'/3'-nucleotidase: surE.
trans-3-Chloroacrylic acid <=> trans-3-Chloroallyl aldehyde. trans-3-Chloroallyl aldehyde + H2O <=> trans-3-Chloroacrylic acid + 2 H+ (R05237, EC 1.2.1.3). Catalysed by aldehyde dehydrogenase (NAD+): SMUL_0213.
cis-3-Chloroacrylic acid <=> cis-3-Chloroallyl aldehyde. cis-3-Chloroallyl aldehyde + H2O <=> cis-3-Chloroacrylic acid + 2 H+ (R05238, EC 1.2.1.3). Catalysed by aldehyde dehydrogenase (NAD+): SMUL_0213.
Chloroacetic acid <=> Chloroacetaldehyde. Chloroacetaldehyde + NAD+ + H2O <=> Chloroacetic acid + NADH + H+ (R05286, EC 1.2.1.3). Catalysed by aldehyde dehydrogenase (NAD+): SMUL_0213.
Chloroacetic acid <=> Glycolate. Chloroacetic acid + H2O <=> Glycolate + Hydrochloric acid (R05287, EC 3.8.1.3). Catalysed by haloacetate dehalogenase: SMUL_1262.
Tetrachloroethene <=> Trichloroethene. Tetrachloroethene + 2 H+ <=> Trichloroethene + Hydrochloric acid (R05499, EC 1.21.99.5). Catalysed by tetrachloroethene reductive dehalogenase: pceA (SMUL_1531); tetrachloroethene reductive dehalogenase membrane anchor: pceB (SMUL_1532).
Trichloroethene <=> trans-1,2-Dichloroethene. Trichloroethene + 2 H+ <=> trans-1,2-Dichloroethene + Hydrochloric acid (R05500, EC 1.21.99.5). Catalysed by tetrachloroethene reductive dehalogenase: pceA; tetrachloroethene reductive dehalogenase membrane anchor: pceB.
Trichloroethene <=> cis-1,2-Dichloroethene. Trichloroethene + 2 H+ <=> cis-1,2-Dichloroethene + Hydrochloric acid (R05501, EC 1.21.99.5). Catalysed by tetrachloroethene reductive dehalogenase: pceA; tetrachloroethene reductive dehalogenase membrane anchor: pceB.
Cobalt-precorrin 3 <=> Cobalt-precorrin 4. Cobalt-precorrin 3 + S-Adenosyl-L-methionine <=> Cobalt-precorrin 4 + S-Adenosyl-L-homocysteine (R05809, EC 2.1.1.131). Catalysed by precorrin-3B C17-methyltransferase / cobalt-factor III methyltransferase: cbiH.
1-(1-Alkenyl)-sn-glycero-3-phosphoethanolamine <=> O-1-Alk-1-enyl-2-acyl-sn-glycero-3-phosphoethanolamine. O-1-Alk-1-enyl-2-acyl-sn-glycero-3-phosphoethanolamine + H2O <=> 1-(1-Alkenyl)-sn-glycero-3-phosphoethanolamine + Carboxylate (R07379, EC 3.1.1.4). Catalysed by phospholipase A1/A2: SMUL_3235.
L-Allothreonine <=> L-2-Amino-3-oxobutanoic acid. L-Allothreonine + NADP+ <=> L-2-Amino-3-oxobutanoic acid + NADPH + H+ (R10851, EC 1.1.1.381). Catalysed by 3-hydroxy acid dehydrogenase / malonic semialdehyde reductase: SMUL_0460.
(S)-2-Aminobutanoate <=> 2-Oxobutanoate. (S)-2-Aminobutanoate + 2-Oxoglutarate <=> 2-Oxobutanoate + L-Glutamate (R10991, EC 2.6.1.42). Catalysed by branched-chain amino acid aminotransferase: ilvE.
H. pylori KDO2-lipid IVA <=> Stearoyl-KDO2-lipid IVA. Octadecanoyl-[acyl-carrier protein] + H. pylori KDO2-lipid IVA <=> Stearoyl-KDO2-lipid IVA + Acyl-carrier protein (R12193, EC 2.3.1.-). Catalysed by Kdo2-lipid IVA lauroyltransferase/acyltransferase: SMUL_2490.
Acyl-[acyl-carrier protein] <=> Acyl phosphate. Acyl-[acyl-carrier protein] + Orthophosphate <=> Acyl phosphate + Acyl-carrier protein (R12240, EC 2.3.1.274). Catalysed by phosphate acyltransferase: plsX (SMUL_0307).
Acyl-[acyl-carrier protein] + Malonyl-[acyl-carrier protein] <=> 3-Oxoacyl-[acyl-carrier protein] + CO2 + Acyl-carrier protein (R02768, EC 2.3.1.179, 2.3.1.41). Catalysed by 3-oxoacyl-[acyl-carrier-protein] synthase I: fabF; 3-oxoacyl-[acyl-carrier-protein] synthase II: SMUL_2526.

Other genes on the map:
SMUL_1187: cytochrome c oxidase subunit 1-like protein [K00404; EC 7.1.1.9]
ccoN (SMUL_2655): Cbb3-type cytochrome c oxidase subunit CcoN [K00404; EC 7.1.1.9]
ccoO (SMUL_2654): cytochrome c oxidase cbb3-type subunit II [K00405]
ccoP (SMUL_2652): cytochrome c oxidase cbb3-type subunit III [K00406]
ccoQ (SMUL_2653): cytochrome c oxidase cbb3-type subunit IV [K00407]
SMUL_0612: ubiquinol-cytochrome c reductase iron-sulfur subunit [K00411; EC 7.1.1.8]
SMUL_0957: ubiquinol--cytochrome c reductase iron-sulfur subunit [K00411; EC 7.1.1.8]
SMUL_2521: ubiquinol-cytochrome c reductase iron-sulfur subunit [K00411; EC 7.1.1.8]
SMUL_0613: ubiquinol-cytochrome c reductase, cytochrome B subunit [K00412]
atpB (SMUL_1395): F-type H+-transporting ATPase subunit a [K02108]
atpF' (SMUL_0682): F-type H+-transporting ATPase subunit b [K02109]
atpF (SMUL_0683): F-type H+-transporting ATPase subunit b [K02109]
atpE (SMUL_0780): F-type H+-transporting ATPase subunit c [K02110]
atpA (SMUL_0685): ATP synthase alpha chain [K02111; EC 7.1.2.2, 7.2.2.1]
atpD (SMUL_0687): ATP synthase beta chain [K02112; EC 7.1.2.2, 7.2.2.1]
atpH (SMUL_0684): F-type H+-transporting ATPase subunit delta [K02113]
atpC (SMUL_0688): F-type H+-transporting ATPase subunit epsilon [K02114]
atpG (SMUL_0686): F-type H+-transporting ATPase subunit gamma [K02115]
ctaD (SMUL_0923): cytochrome c oxidase polypeptide I [K02274; EC 7.1.1.9]
ctaC (SMUL_0920): cytochrome c oxidase polypeptide II [K02275; EC 7.1.1.9]
ctaE (SMUL_0922): cytochrome c oxidase polypeptide III [K02276; EC 7.1.1.9]
ctaF (SMUL_0921): cytochrome c oxidase subunit IV [K02277; EC 7.1.1.9]
ftsI (SMUL_2320): penicillin binding protein / peptidoglycan glycosyltransferase [K03587; EC 3.4.16.4]
SMUL_2303: putative peptidoglycan glycosyltransferase [K05366; EC 2.4.99.28, 3.4.16.4]
SMUL_0875: putative cell division peptidoglycan synthetase FtsI [K05515; EC 3.4.16.4]
dacB (SMUL_2418): D-alanyl-D-alanine carboxypeptidase DacB [K07258; EC 3.4.16.4]
SMUL_3206: putative D-alanyl-D-alanine carboxypeptidase [K07260; EC 3.4.17.14]
SMUL_0151: cytochrome c-553 [K08738]
SMUL_1370: putative transpeptidase-transglycosylase [K12551; EC 2.4.99.28]

Modules complete in this genome:
Valine/isoleucine biosynthesis, pyruvate => valine / 2-oxobutanoate => isoleucine (M00019)
Cysteine biosynthesis, serine => cysteine (M00021)
Shikimate pathway, phosphoenolpyruvate + erythrose-4P => chorismate (M00022)
Tryptophan biosynthesis, chorismate => tryptophan (M00023)
Histidine biosynthesis, PRPP => histidine (M00026)
Ornithine biosynthesis, glutamate => ornithine (M00028)
Adenine ribonucleotide biosynthesis, IMP => ADP,ATP (M00049)
Guanine ribonucleotide biosynthesis, IMP => GDP,GTP (M00050)
Pyrimidine ribonucleotide biosynthesis, UMP => UDP/UTP,CDP/CTP (M00052)
Cytochrome c oxidase, cbb3-type (M00156)
Deoxyribonucleotide biosynthesis, ADP/GDP/CDP/UDP => dATP/dGTP/dCTP/dUTP (M00053)
beta-Oxidation, acyl-CoA synthesis (M00086)
CMP-KDO biosynthesis, ribulose-5P => CMP-KDO (M00063)
NADH:quinone oxidoreductase, prokaryotes (M00144)
Citrate cycle, first carbon oxidation, oxaloacetate => 2-oxoglutarate (M00010)
Glycolysis, core module involving three-carbon compounds (M00002)
Gluconeogenesis, oxaloacetate => fructose-6P (M00003)
PRPP biosynthesis, ribose-5P => PRPP (M00005)
NAD biosynthesis, aspartate => quinolinate => NAD (M00115)
Pantothenate biosynthesis, valine/L-aspartate => pantothenate (M00119)
Pentose phosphate pathway, non-oxidative phase, fructose-6P => ribose-5P (M00007)
Proline biosynthesis, glutamate => proline (M00015)
Lysine biosynthesis, succinyl-DAP pathway, aspartate => lysine (M00016)
Threonine biosynthesis, aspartate => homoserine => threonine (M00018)
Coenzyme A biosynthesis, pantothenate => CoA (M00120)
Heme biosynthesis, plants and bacteria, glutamate => heme (M00121)
Biotin biosynthesis, pimeloyl-ACP/CoA => biotin (M00123)
Cytochrome bc1 complex respiratory unit (M00151)
Cytochrome c oxidase, prokaryotes (M00155)
Dissimilatory nitrate reduction, nitrate => ammonia (M00530)
Isoleucine biosynthesis, threonine => 2-oxobutanoate => isoleucine (M00570)
F-type ATPase, prokaryotes and chloroplasts (M00157)
Phosphate acetyltransferase-acetate kinase pathway, acetyl-CoA => acetate (M00579)
Leucine biosynthesis, 2-oxoisovalerate => 2-oxoisocaproate (M00432)
Fatty acid biosynthesis, initiation (M00082)
Fatty acid biosynthesis, elongation (M00083)
Pyruvate oxidation, pyruvate => acetyl-CoA (M00307)
Phosphatidylethanolamine (PE) biosynthesis, PA => PS => PE (M00093)
Nitrogen fixation, nitrogen => ammonia (M00175)
Arginine biosynthesis, ornithine => arginine (M00844)
Siroheme biosynthesis, glutamyl-tRNA => siroheme (M00846)
dTDP-L-Rha biosynthesis, Glc-1P => dTDP-L-Rha (M00793)
Molybdenum cofactor biosynthesis, GTP => molybdenum cofactor (M00880)
Menaquinone biosynthesis, modified futalosine pathway (M00931)
Proline degradation, proline => glutamate (M00970)
UDP-GlcNAc biosynthesis, prokaryotes, Fru-6P => UDP-GlcNAc (M00909)
Thiamine salvage pathway, HMP/HET => TMP (M00899)
Cobalamin biosynthesis, anaerobic, uroporphyrinogen III => sirohydrochlorin => cobyrinate a,c-diamide (M00924)
UDP-MurNAc biosynthesis, Fru-6P => UDP-MurNAc (M00995)
GDP-L-Fuc biosynthesis, GDP-Man => GDP-L-Fuc (M01016)
PreQ1 biosynthesis, GTP => 7-Aminomethyl-7-deazaguanine (M00988)
UDP-Galf biosynthesis, UDP-Glc => UDP-Galf (M01004)
